iFX1172 (FengxuSysbio/eciFX1172): Reactions with no subsystem (part 20 of 22)
Organism: an organism or community that the file does not name
3218 reactions and 664 genes.

- 1-tetradec-7-enoyl-sn-glycerol 3-phosphate + cis-tetradec-7-enoyl-[acyl-carrier protein] (n-C14:1) → acyl carrier protein + 1,2-ditetradec-7-enoyl-sn-glycerol 3-phosphate in the cytoplasm. 1-tetradec-7-enoyl-sn-glycerol 3-phosphate O-acyltransferase (n-C14:1) (EC 2.3.1.51), encoded by GA0070618_3426. Included by getModelFromHomology
- 1-tetradec-7-enoyl-sn-glycerol 3-phosphate + cis-tetradec-7-enoyl-[acyl-carrier protein] (n-C14:1) → acyl carrier protein + 1,2-ditetradec-7-enoyl-sn-glycerol 3-phosphate in the cytoplasm. 1-tetradec-7-enoyl-sn-glycerol 3-phosphate O-acyltransferase (n-C14:1) (EC 2.3.1.51), encoded by GA0070618_3828. Included by getModelFromHomology
- 1-hexadecanoyl-sn-glycerol 3-phosphate + Hexadecanoyl-[acp] → acyl carrier protein + 1,2-dihexadecanoyl-sn-glycerol 3-phosphate in the cytoplasm. 1-hexadecanoyl-sn-glycerol 3-phosphate O-acyltransferase (n-C16:0) (EC 2.3.1.51), encoded by GA0070618_3426. Included by getModelFromHomology
- 1-hexadecanoyl-sn-glycerol 3-phosphate + Hexadecanoyl-[acp] → acyl carrier protein + 1,2-dihexadecanoyl-sn-glycerol 3-phosphate in the cytoplasm. 1-hexadecanoyl-sn-glycerol 3-phosphate O-acyltransferase (n-C16:0) (EC 2.3.1.51), encoded by GA0070618_3828. Included by getModelFromHomology
- 1-hexadec-9-enoyl-sn-glycerol 3-phosphate + cis-hexadec-9-enoyl-[acyl-carrier protein] (n-C16:1) → acyl carrier protein + 1,2-dihexadec-9-enoyl-sn-glycerol 3-phosphate in the cytoplasm. 1-hexadec-7-enoyl-sn-glycerol 3-phosphate O-acyltransferase (n-C16:1) (EC 2.3.1.51), encoded by GA0070618_3426. Included by getModelFromHomology
- 1-hexadec-9-enoyl-sn-glycerol 3-phosphate + cis-hexadec-9-enoyl-[acyl-carrier protein] (n-C16:1) → acyl carrier protein + 1,2-dihexadec-9-enoyl-sn-glycerol 3-phosphate in the cytoplasm. 1-hexadec-7-enoyl-sn-glycerol 3-phosphate O-acyltransferase (n-C16:1) (EC 2.3.1.51), encoded by GA0070618_3828. Included by getModelFromHomology
- 1-octadecanoyl-sn-glycerol 3-phosphate + Octadecanoyl-ACP (n-C18:0ACP) → acyl carrier protein + 1,2-dioctadecanoyl-sn-glycerol 3-phosphate in the cytoplasm. 1-octadecanoyl-sn-glycerol 3-phosphate O-acyltransferase (n-C18:0) (EC 2.3.1.51), encoded by GA0070618_3426. Included by getModelFromHomology
- 1-octadecanoyl-sn-glycerol 3-phosphate + Octadecanoyl-ACP (n-C18:0ACP) → acyl carrier protein + 1,2-dioctadecanoyl-sn-glycerol 3-phosphate in the cytoplasm. 1-octadecanoyl-sn-glycerol 3-phosphate O-acyltransferase (n-C18:0) (EC 2.3.1.51), encoded by GA0070618_3828. Included by getModelFromHomology
- 1-octadec-11-enoyl-sn-glycerol 3-phosphate + cis-octadec-11-enoyl-[acyl-carrier protein] (n-C18:1) → acyl carrier protein + 1,2-dioctadec-11-enoyl-sn-glycerol 3-phosphate in the cytoplasm. 1-octadec-7-enoyl-sn-glycerol 3-phosphate O-acyltransferase (n-C18:1) (EC 2.3.1.51), encoded by GA0070618_3426. Included by getModelFromHomology
- 1-octadec-11-enoyl-sn-glycerol 3-phosphate + cis-octadec-11-enoyl-[acyl-carrier protein] (n-C18:1) → acyl carrier protein + 1,2-dioctadec-11-enoyl-sn-glycerol 3-phosphate in the cytoplasm. 1-octadec-7-enoyl-sn-glycerol 3-phosphate O-acyltransferase (n-C18:1) (EC 2.3.1.51), encoded by GA0070618_3828. Included by getModelFromHomology
- 2-Amino-4-hydroxy-6-(erythro-1,2,3-trihydroxypropyl)dihydropteridine triphosphate + 3 H2O → Dihydroneopterin + 2 H+ + 3 Phosphate in the cytoplasm. alkaline phosphatase (Dihydroneopterin) (EC 3.1.3.1), encoded by GA0070618_5142. Included by getModelFromHomology
- H2O + Nicotinamide adenine dinucleotide + Phenylacetaldehyde → 2 H+ + Nicotinamide adenine dinucleotide - reduced + Phenylacetic acid in the cytoplasm. aldehyde dehydrogenase (phenylacetaldehyde, NAD) (EC 1.2.1.39), encoded by GA0070618_5054. Included by getModelFromHomology
- H2O + Nicotinamide adenine dinucleotide + Phenylacetaldehyde → 2 H+ + Nicotinamide adenine dinucleotide - reduced + Phenylacetic acid in the cytoplasm. aldehyde dehydrogenase (phenylacetaldehyde, NAD) (EC 1.2.1.39), encoded by GA0070618_5278. Included by getModelFromHomology
- H2O + Nicotinamide adenine dinucleotide + Phenylacetaldehyde → 2 H+ + Nicotinamide adenine dinucleotide - reduced + Phenylacetic acid in the cytoplasm. aldehyde dehydrogenase (phenylacetaldehyde, NAD) (EC 1.2.1.39), encoded by GA0070618_5736. Included by getModelFromHomology
- H2O + L-Prolinylglycine → Glycine + L-Proline in the cytoplasm. aminopeptidase (pro-gly) (EC 3.4.11.2), encoded by GA0070618_3445. Included by getModelFromHomology
- ATP + Biotin + H+ → Biotinyl-5'-AMP + Diphosphate in the cytoplasm. biotin-[acetyl-CoA-carboxylase] ligase (EC 6.3.4.15), encoded by GA0070618_2835. Included by getModelFromHomology
- Cellobiose + H2O → 2 D-Glucose in the cytoplasm. b-glucosidase (cellobiose) (EC 3.2.1.21), encoded by GA0070618_2672. Included by getModelFromHomology
- Cellobiose + H2O → 2 D-Glucose in the cytoplasm. b-glucosidase (cellobiose) (EC 3.2.1.21), encoded by GA0070618_3674. Included by getModelFromHomology
- Cellobiose + H2O → 2 D-Glucose in the cytoplasm. b-glucosidase (cellobiose) (EC 3.2.1.21), encoded by GA0070618_4226. Included by getModelFromHomology
- Cellobiose + H2O → 2 D-Glucose in the cytoplasm. b-glucosidase (cellobiose) (EC 3.2.1.21), encoded by GA0070618_5857. Included by getModelFromHomology
- Cellobiose + H2O → 2 D-Glucose in the cytoplasm. b-glucosidase (cellobiose) (EC 3.2.1.21), encoded by GA0070618_5946. Included by getModelFromHomology
- 2 Hydrogen peroxide → 2 H2O + O2 in the cytoplasm. catalase (EC 1.11.1.6), encoded by GA0070618_4663. Included by getModelFromHomology
- ATP + Cobinamide + H+ → Adenosyl cobinamide + Inorganic triphosphate in the cytoplasm. Cobinamide adenyltransferase (EC 2.5.1.17), encoded by GA0070618_5098. Included by getModelFromHomology
- ATP + Cob(I)alamin + H+ → Adenosylcobalamin + Inorganic triphosphate in the cytoplasm. cob(I)alamin adenosyltransferase (EC 2.5.1.17), encoded by GA0070618_5098. Included by getModelFromHomology
- cephalosporin-C + H2O → Acetate + deacetylcephalosporin-C + H+ in the cytoplasm. CEPHALOSPORIN-C-DEACETYLASE-RXN (EC 3.1.1.41), encoded by GA0070618_6253. Included by getModelFromHomology
- chloroacetate + H2O → Chloride + Glycolate + H+ in the cytoplasm. chloroacetate dehalogenase (EC 3.8.1.3), encoded by GA0070618_6168. Included by getModelFromHomology
- 2-hydroxy-5-carboxymethylmuconatesemialdehyde + H2O + Nicotinamide adenine dinucleotide → 5-carboxymethyl-2-hydroxymuconate + 2 H+ + Nicotinamide adenine dinucleotide - reduced in the cytoplasm. 2-hydroxy-5-carboxymethylmuconate semialdehyde dehydrogenase (EC 1.2.1.60), encoded by GA0070618_1176. Included by getModelFromHomology
- 2-hydroxy-5-carboxymethylmuconatesemialdehyde + H2O + Nicotinamide adenine dinucleotide → 5-carboxymethyl-2-hydroxymuconate + 2 H+ + Nicotinamide adenine dinucleotide - reduced in the cytoplasm. 2-hydroxy-5-carboxymethylmuconate semialdehyde dehydrogenase (EC 1.2.1.60), encoded by GA0070618_3560. Included by getModelFromHomology
- 2-hydroxy-5-carboxymethylmuconatesemialdehyde + H2O + Nicotinamide adenine dinucleotide → 5-carboxymethyl-2-hydroxymuconate + 2 H+ + Nicotinamide adenine dinucleotide - reduced in the cytoplasm. 2-hydroxy-5-carboxymethylmuconate semialdehyde dehydrogenase (EC 1.2.1.60), encoded by GA0070618_4645. Included by getModelFromHomology
- 2-hydroxy-5-carboxymethylmuconatesemialdehyde + H2O + Nicotinamide adenine dinucleotide → 5-carboxymethyl-2-hydroxymuconate + 2 H+ + Nicotinamide adenine dinucleotide - reduced in the cytoplasm. 2-hydroxy-5-carboxymethylmuconate semialdehyde dehydrogenase (EC 1.2.1.60), encoded by GA0070618_4690. Included by getModelFromHomology
- 2-hydroxy-5-carboxymethylmuconatesemialdehyde + H2O + Nicotinamide adenine dinucleotide → 5-carboxymethyl-2-hydroxymuconate + 2 H+ + Nicotinamide adenine dinucleotide - reduced in the cytoplasm. 2-hydroxy-5-carboxymethylmuconate semialdehyde dehydrogenase (EC 1.2.1.60), encoded by GA0070618_5054. Included by getModelFromHomology
- 2-hydroxy-5-carboxymethylmuconatesemialdehyde + H2O + Nicotinamide adenine dinucleotide → 5-carboxymethyl-2-hydroxymuconate + 2 H+ + Nicotinamide adenine dinucleotide - reduced in the cytoplasm. 2-hydroxy-5-carboxymethylmuconate semialdehyde dehydrogenase (EC 1.2.1.60), encoded by GA0070618_5278. Included by getModelFromHomology
- 2-hydroxy-5-carboxymethylmuconatesemialdehyde + H2O + Nicotinamide adenine dinucleotide → 5-carboxymethyl-2-hydroxymuconate + 2 H+ + Nicotinamide adenine dinucleotide - reduced in the cytoplasm. 2-hydroxy-5-carboxymethylmuconate semialdehyde dehydrogenase (EC 1.2.1.60), encoded by GA0070618_5736. Included by getModelFromHomology
- H2O + Nicotinamide adenine dinucleotide + p-cumicaldehyde → 2 H+ + Nicotinamide adenine dinucleotide - reduced + p-cumate in the cytoplasm. cumic aldehyde dehydrogenase (EC 1.2.1.29), encoded by GA0070618_4645. Included by getModelFromHomology
- H2O + Nicotinamide adenine dinucleotide + p-cumicaldehyde → 2 H+ + Nicotinamide adenine dinucleotide - reduced + p-cumate in the cytoplasm. cumic aldehyde dehydrogenase (EC 1.2.1.29), encoded by GA0070618_4690. Included by getModelFromHomology
- H2O + Nicotinamide adenine dinucleotide + p-cumicaldehyde → 2 H+ + Nicotinamide adenine dinucleotide - reduced + p-cumate in the cytoplasm. cumic aldehyde dehydrogenase (EC 1.2.1.29), encoded by GA0070618_5054. Included by getModelFromHomology
- H2O + Nicotinamide adenine dinucleotide + p-cumicaldehyde → 2 H+ + Nicotinamide adenine dinucleotide - reduced + p-cumate in the cytoplasm. cumic aldehyde dehydrogenase (EC 1.2.1.29), encoded by GA0070618_5278. Included by getModelFromHomology
- H2O + Nicotinamide adenine dinucleotide + p-cumicaldehyde → 2 H+ + Nicotinamide adenine dinucleotide - reduced + p-cumate in the cytoplasm. cumic aldehyde dehydrogenase (EC 1.2.1.29), encoded by GA0070618_5736. Included by getModelFromHomology
- ATP + Cob(I)yrinate a,c diamide + H+ → Adenosyl cobyrinate diamide + Inorganic triphosphate in the cytoplasm. cob(I)yrinic acid a,c-diamide adenosyltransferase (EC 2.5.1.17), encoded by GA0070618_5098. Included by getModelFromHomology
- Deoxyadenosine + H2O + H+ → Deoxyinosine + Ammonium in the cytoplasm. Deoxyadenosine deaminase (EC 3.5.4.4), encoded by GA0070618_5376. Included by getModelFromHomology
- Deoxyadenosine + H2O + H+ → Deoxyinosine + Ammonium in the cytoplasm. Deoxyadenosine deaminase (EC 3.5.4.4), encoded by GA0070618_6516. Included by getModelFromHomology
- chitobiose + H2O → 2 N-Acetyl-D-glucosamine in the cytoplasm. diacetylchitobiose hydrolase (EC 3.2.1.52), encoded by GA0070618_3517. Included by getModelFromHomology
- chitobiose + H2O → 2 N-Acetyl-D-glucosamine in the cytoplasm. diacetylchitobiose hydrolase (EC 3.2.1.52), encoded by GA0070618_3647. Included by getModelFromHomology
- chitobiose + H2O → 2 N-Acetyl-D-glucosamine in the cytoplasm. diacetylchitobiose hydrolase (EC 3.2.1.52), encoded by GA0070618_4454. Included by getModelFromHomology
- chitobiose + H2O → 2 N-Acetyl-D-glucosamine in the cytoplasm. diacetylchitobiose hydrolase (EC 3.2.1.52), encoded by GA0070618_6529. Included by getModelFromHomology
- 2-Dehydro-3-deoxy-D-gluconate + ATP → 2-Dehydro-3-deoxy-D-gluconate 6-phosphate + ADP + H+ in the cytoplasm. 2-dehydro-3-deoxygluconokinase (EC 2.7.1.45), encoded by GA0070618_6003. Included by getModelFromHomology
- 2,5-Dioxopentanoate + H2O + Nicotinamide adenine dinucleotide phosphate → 2-Oxoglutarate + 2 H+ + Nicotinamide adenine dinucleotide phosphate - reduced in the cytoplasm. 2,5-dioxopentanoate:NADP+ 5-oxidoreductase (EC 1.2.1.3), encoded by GA0070618_0984. Included by getModelFromHomology
- 2,5-Dioxopentanoate + H2O + Nicotinamide adenine dinucleotide phosphate → 2-Oxoglutarate + 2 H+ + Nicotinamide adenine dinucleotide phosphate - reduced in the cytoplasm. 2,5-dioxopentanoate:NADP+ 5-oxidoreductase (EC 1.2.1.3), encoded by GA0070618_1176. Included by getModelFromHomology
- 2,5-Dioxopentanoate + H2O + Nicotinamide adenine dinucleotide phosphate → 2-Oxoglutarate + 2 H+ + Nicotinamide adenine dinucleotide phosphate - reduced in the cytoplasm. 2,5-dioxopentanoate:NADP+ 5-oxidoreductase (EC 1.2.1.3), encoded by GA0070618_5054. Included by getModelFromHomology
- 2,5-Dioxopentanoate + H2O + Nicotinamide adenine dinucleotide phosphate → 2-Oxoglutarate + 2 H+ + Nicotinamide adenine dinucleotide phosphate - reduced in the cytoplasm. 2,5-dioxopentanoate:NADP+ 5-oxidoreductase (EC 1.2.1.3), encoded by GA0070618_5278. Included by getModelFromHomology
- 2,5-Dioxopentanoate + H2O + Nicotinamide adenine dinucleotide phosphate → 2-Oxoglutarate + 2 H+ + Nicotinamide adenine dinucleotide phosphate - reduced in the cytoplasm. 2,5-dioxopentanoate:NADP+ 5-oxidoreductase (EC 1.2.1.3), encoded by GA0070618_5736. Included by getModelFromHomology
- DOLICHOLP + GDP-D-mannose → Dolichyl phosphate D-mannose + GDP in the cytoplasm. dolichyl-phosphate mannose synthase;dolichol phosphate mannose synthase (EC 2.4.1.83), encoded by GA0070618_6545. Included by getModelFromHomology
- ATP + Coenzyme A + Decanoate (n-C10:0) → AMP + Decanoyl-CoA (n-C10:0CoA) + Diphosphate in the cytoplasm. fatty-acid-CoA ligase (decanoate) (EC 6.2.1.3), encoded by GA0070618_3779. Included by getModelFromHomology
- ATP + Coenzyme A + Decanoate (n-C10:0) → AMP + Decanoyl-CoA (n-C10:0CoA) + Diphosphate in the cytoplasm. fatty-acid-CoA ligase (decanoate) (EC 6.2.1.3), encoded by GA0070618_3819. Included by getModelFromHomology
- ATP + Coenzyme A + Decanoate (n-C10:0) → AMP + Decanoyl-CoA (n-C10:0CoA) + Diphosphate in the cytoplasm. fatty-acid-CoA ligase (decanoate) (EC 6.2.1.3), encoded by GA0070618_3934. Included by getModelFromHomology
- ATP + Coenzyme A + Decanoate (n-C10:0) → AMP + Decanoyl-CoA (n-C10:0CoA) + Diphosphate in the cytoplasm. fatty-acid-CoA ligase (decanoate) (EC 6.2.1.3), encoded by GA0070618_4934. Included by getModelFromHomology
- ATP + Coenzyme A + Decanoate (n-C10:0) → AMP + Decanoyl-CoA (n-C10:0CoA) + Diphosphate in the cytoplasm. fatty-acid-CoA ligase (decanoate) (EC 6.2.1.3), encoded by GA0070618_4936. Included by getModelFromHomology
- ATP + Coenzyme A + Decanoate (n-C10:0) → AMP + Decanoyl-CoA (n-C10:0CoA) + Diphosphate in the cytoplasm. fatty-acid-CoA ligase (decanoate) (EC 6.2.1.3), encoded by GA0070618_5060. Included by getModelFromHomology
- ATP + Coenzyme A + Decanoate (n-C10:0) → AMP + Decanoyl-CoA (n-C10:0CoA) + Diphosphate in the cytoplasm. fatty-acid-CoA ligase (decanoate) (EC 6.2.1.3), encoded by GA0070618_5404. Included by getModelFromHomology
- ATP + Coenzyme A + tetradecanoate (n-C14:0) → AMP + Diphosphate + Tetradecanoyl-CoA (n-C14:0CoA) in the cytoplasm. fatty-acid-CoA ligase (tetradecanoate) (EC 6.2.1.3), encoded by GA0070618_3779. Included by getModelFromHomology
- ATP + Coenzyme A + tetradecanoate (n-C14:0) → AMP + Diphosphate + Tetradecanoyl-CoA (n-C14:0CoA) in the cytoplasm. fatty-acid-CoA ligase (tetradecanoate) (EC 6.2.1.3), encoded by GA0070618_3819. Included by getModelFromHomology
- ATP + Coenzyme A + tetradecanoate (n-C14:0) → AMP + Diphosphate + Tetradecanoyl-CoA (n-C14:0CoA) in the cytoplasm. fatty-acid-CoA ligase (tetradecanoate) (EC 6.2.1.3), encoded by GA0070618_3934. Included by getModelFromHomology
- ATP + Coenzyme A + tetradecanoate (n-C14:0) → AMP + Diphosphate + Tetradecanoyl-CoA (n-C14:0CoA) in the cytoplasm. fatty-acid-CoA ligase (tetradecanoate) (EC 6.2.1.3), encoded by GA0070618_4934. Included by getModelFromHomology
- ATP + Coenzyme A + tetradecanoate (n-C14:0) → AMP + Diphosphate + Tetradecanoyl-CoA (n-C14:0CoA) in the cytoplasm. fatty-acid-CoA ligase (tetradecanoate) (EC 6.2.1.3), encoded by GA0070618_4936. Included by getModelFromHomology
- ATP + Coenzyme A + tetradecanoate (n-C14:0) → AMP + Diphosphate + Tetradecanoyl-CoA (n-C14:0CoA) in the cytoplasm. fatty-acid-CoA ligase (tetradecanoate) (EC 6.2.1.3), encoded by GA0070618_5060. Included by getModelFromHomology
- ATP + Coenzyme A + tetradecanoate (n-C14:0) → AMP + Diphosphate + Tetradecanoyl-CoA (n-C14:0CoA) in the cytoplasm. fatty-acid-CoA ligase (tetradecanoate) (EC 6.2.1.3), encoded by GA0070618_5404. Included by getModelFromHomology
- ATP + Coenzyme A + tetradecenoate (n-C14:1) → AMP + Diphosphate + Tetradecenoyl-CoA (n-C14:1CoA) in the cytoplasm. fatty-acid-CoA ligase (tetradecenoate) (EC 6.2.1.3), encoded by GA0070618_3779. Included by getModelFromHomology
- ATP + Coenzyme A + tetradecenoate (n-C14:1) → AMP + Diphosphate + Tetradecenoyl-CoA (n-C14:1CoA) in the cytoplasm. fatty-acid-CoA ligase (tetradecenoate) (EC 6.2.1.3), encoded by GA0070618_3819. Included by getModelFromHomology
- ATP + Coenzyme A + tetradecenoate (n-C14:1) → AMP + Diphosphate + Tetradecenoyl-CoA (n-C14:1CoA) in the cytoplasm. fatty-acid-CoA ligase (tetradecenoate) (EC 6.2.1.3), encoded by GA0070618_3934. Included by getModelFromHomology
- ATP + Coenzyme A + tetradecenoate (n-C14:1) → AMP + Diphosphate + Tetradecenoyl-CoA (n-C14:1CoA) in the cytoplasm. fatty-acid-CoA ligase (tetradecenoate) (EC 6.2.1.3), encoded by GA0070618_4934. Included by getModelFromHomology
- ATP + Coenzyme A + tetradecenoate (n-C14:1) → AMP + Diphosphate + Tetradecenoyl-CoA (n-C14:1CoA) in the cytoplasm. fatty-acid-CoA ligase (tetradecenoate) (EC 6.2.1.3), encoded by GA0070618_4936. Included by getModelFromHomology
- ATP + Coenzyme A + tetradecenoate (n-C14:1) → AMP + Diphosphate + Tetradecenoyl-CoA (n-C14:1CoA) in the cytoplasm. fatty-acid-CoA ligase (tetradecenoate) (EC 6.2.1.3), encoded by GA0070618_5060. Included by getModelFromHomology
- ATP + Coenzyme A + tetradecenoate (n-C14:1) → AMP + Diphosphate + Tetradecenoyl-CoA (n-C14:1CoA) in the cytoplasm. fatty-acid-CoA ligase (tetradecenoate) (EC 6.2.1.3), encoded by GA0070618_5404. Included by getModelFromHomology
- ATP + Coenzyme A + Hexadecanoate (n-C16:0) → AMP + Palmitoyl-CoA (n-C16:0CoA) + Diphosphate in the cytoplasm. fatty-acid-CoA ligase (hexadecanoate) (EC 6.2.1.3), encoded by GA0070618_3779. Included by getModelFromHomology
- ATP + Coenzyme A + Hexadecanoate (n-C16:0) → AMP + Palmitoyl-CoA (n-C16:0CoA) + Diphosphate in the cytoplasm. fatty-acid-CoA ligase (hexadecanoate) (EC 6.2.1.3), encoded by GA0070618_3819. Included by getModelFromHomology
- ATP + Coenzyme A + Hexadecanoate (n-C16:0) → AMP + Palmitoyl-CoA (n-C16:0CoA) + Diphosphate in the cytoplasm. fatty-acid-CoA ligase (hexadecanoate) (EC 6.2.1.3), encoded by GA0070618_3934. Included by getModelFromHomology
- ATP + Coenzyme A + Hexadecanoate (n-C16:0) → AMP + Palmitoyl-CoA (n-C16:0CoA) + Diphosphate in the cytoplasm. fatty-acid-CoA ligase (hexadecanoate) (EC 6.2.1.3), encoded by GA0070618_4934. Included by getModelFromHomology
- ATP + Coenzyme A + Hexadecanoate (n-C16:0) → AMP + Palmitoyl-CoA (n-C16:0CoA) + Diphosphate in the cytoplasm. fatty-acid-CoA ligase (hexadecanoate) (EC 6.2.1.3), encoded by GA0070618_4936. Included by getModelFromHomology
- ATP + Coenzyme A + Hexadecanoate (n-C16:0) → AMP + Palmitoyl-CoA (n-C16:0CoA) + Diphosphate in the cytoplasm. fatty-acid-CoA ligase (hexadecanoate) (EC 6.2.1.3), encoded by GA0070618_5060. Included by getModelFromHomology
- ATP + Coenzyme A + Hexadecanoate (n-C16:0) → AMP + Palmitoyl-CoA (n-C16:0CoA) + Diphosphate in the cytoplasm. fatty-acid-CoA ligase (hexadecanoate) (EC 6.2.1.3), encoded by GA0070618_5404. Included by getModelFromHomology
- ATP + Coenzyme A + Hexadecenoate (n-C16:1) → AMP + Hexadecenoyl-CoA (n-C16:1CoA) + Diphosphate in the cytoplasm. fatty-acid-CoA ligase (hexadecenoate) (EC 6.2.1.3), encoded by GA0070618_3779. Included by getModelFromHomology
- ATP + Coenzyme A + Hexadecenoate (n-C16:1) → AMP + Hexadecenoyl-CoA (n-C16:1CoA) + Diphosphate in the cytoplasm. fatty-acid-CoA ligase (hexadecenoate) (EC 6.2.1.3), encoded by GA0070618_3819. Included by getModelFromHomology
- ATP + Coenzyme A + Hexadecenoate (n-C16:1) → AMP + Hexadecenoyl-CoA (n-C16:1CoA) + Diphosphate in the cytoplasm. fatty-acid-CoA ligase (hexadecenoate) (EC 6.2.1.3), encoded by GA0070618_3934. Included by getModelFromHomology
- ATP + Coenzyme A + Hexadecenoate (n-C16:1) → AMP + Hexadecenoyl-CoA (n-C16:1CoA) + Diphosphate in the cytoplasm. fatty-acid-CoA ligase (hexadecenoate) (EC 6.2.1.3), encoded by GA0070618_4934. Included by getModelFromHomology
- ATP + Coenzyme A + Hexadecenoate (n-C16:1) → AMP + Hexadecenoyl-CoA (n-C16:1CoA) + Diphosphate in the cytoplasm. fatty-acid-CoA ligase (hexadecenoate) (EC 6.2.1.3), encoded by GA0070618_4936. Included by getModelFromHomology
- ATP + Coenzyme A + Hexadecenoate (n-C16:1) → AMP + Hexadecenoyl-CoA (n-C16:1CoA) + Diphosphate in the cytoplasm. fatty-acid-CoA ligase (hexadecenoate) (EC 6.2.1.3), encoded by GA0070618_5060. Included by getModelFromHomology
- ATP + Coenzyme A + Hexadecenoate (n-C16:1) → AMP + Hexadecenoyl-CoA (n-C16:1CoA) + Diphosphate in the cytoplasm. fatty-acid-CoA ligase (hexadecenoate) (EC 6.2.1.3), encoded by GA0070618_5404. Included by getModelFromHomology
- ATP + Coenzyme A + octadecanoate (n-C18:0) → AMP + Diphosphate + Stearoyl-CoA (n-C18:0CoA) in the cytoplasm. fatty-acid-CoA ligase (octadecanoate) (EC 6.2.1.3), encoded by GA0070618_3779. Included by getModelFromHomology
- ATP + Coenzyme A + octadecanoate (n-C18:0) → AMP + Diphosphate + Stearoyl-CoA (n-C18:0CoA) in the cytoplasm. fatty-acid-CoA ligase (octadecanoate) (EC 6.2.1.3), encoded by GA0070618_3819. Included by getModelFromHomology
- ATP + Coenzyme A + octadecanoate (n-C18:0) → AMP + Diphosphate + Stearoyl-CoA (n-C18:0CoA) in the cytoplasm. fatty-acid-CoA ligase (octadecanoate) (EC 6.2.1.3), encoded by GA0070618_3934. Included by getModelFromHomology
- ATP + Coenzyme A + octadecanoate (n-C18:0) → AMP + Diphosphate + Stearoyl-CoA (n-C18:0CoA) in the cytoplasm. fatty-acid-CoA ligase (octadecanoate) (EC 6.2.1.3), encoded by GA0070618_4934. Included by getModelFromHomology
- ATP + Coenzyme A + octadecanoate (n-C18:0) → AMP + Diphosphate + Stearoyl-CoA (n-C18:0CoA) in the cytoplasm. fatty-acid-CoA ligase (octadecanoate) (EC 6.2.1.3), encoded by GA0070618_4936. Included by getModelFromHomology
- ATP + Coenzyme A + octadecanoate (n-C18:0) → AMP + Diphosphate + Stearoyl-CoA (n-C18:0CoA) in the cytoplasm. fatty-acid-CoA ligase (octadecanoate) (EC 6.2.1.3), encoded by GA0070618_5060. Included by getModelFromHomology
- ATP + Coenzyme A + octadecanoate (n-C18:0) → AMP + Diphosphate + Stearoyl-CoA (n-C18:0CoA) in the cytoplasm. fatty-acid-CoA ligase (octadecanoate) (EC 6.2.1.3), encoded by GA0070618_5404. Included by getModelFromHomology
- ATP + Coenzyme A + octadecenoate (n-C18:1) → AMP + Octadecenoyl-CoA (n-C18:1CoA) + Diphosphate in the cytoplasm. fatty-acid-CoA ligase (octadecenoate) (EC 6.2.1.3), encoded by GA0070618_3779. Included by getModelFromHomology
- ATP + Coenzyme A + octadecenoate (n-C18:1) → AMP + Octadecenoyl-CoA (n-C18:1CoA) + Diphosphate in the cytoplasm. fatty-acid-CoA ligase (octadecenoate) (EC 6.2.1.3), encoded by GA0070618_3819. Included by getModelFromHomology
- ATP + Coenzyme A + octadecenoate (n-C18:1) → AMP + Octadecenoyl-CoA (n-C18:1CoA) + Diphosphate in the cytoplasm. fatty-acid-CoA ligase (octadecenoate) (EC 6.2.1.3), encoded by GA0070618_3934. Included by getModelFromHomology
- ATP + Coenzyme A + octadecenoate (n-C18:1) → AMP + Octadecenoyl-CoA (n-C18:1CoA) + Diphosphate in the cytoplasm. fatty-acid-CoA ligase (octadecenoate) (EC 6.2.1.3), encoded by GA0070618_4934. Included by getModelFromHomology
- ATP + Coenzyme A + octadecenoate (n-C18:1) → AMP + Octadecenoyl-CoA (n-C18:1CoA) + Diphosphate in the cytoplasm. fatty-acid-CoA ligase (octadecenoate) (EC 6.2.1.3), encoded by GA0070618_4936. Included by getModelFromHomology
- ATP + Coenzyme A + octadecenoate (n-C18:1) → AMP + Octadecenoyl-CoA (n-C18:1CoA) + Diphosphate in the cytoplasm. fatty-acid-CoA ligase (octadecenoate) (EC 6.2.1.3), encoded by GA0070618_5060. Included by getModelFromHomology
- ATP + Coenzyme A + octadecenoate (n-C18:1) → AMP + Octadecenoyl-CoA (n-C18:1CoA) + Diphosphate in the cytoplasm. fatty-acid-CoA ligase (octadecenoate) (EC 6.2.1.3), encoded by GA0070618_5404. Included by getModelFromHomology
- ATP + Coenzyme A + octanoate (n-C8:0) → AMP + Octanoyl-CoA (n-C8:0CoA) + Diphosphate in the cytoplasm. fatty-acid-CoA ligase (octanoate) (EC 6.2.1.3), encoded by GA0070618_3779. Included by getModelFromHomology
- ATP + Coenzyme A + octanoate (n-C8:0) → AMP + Octanoyl-CoA (n-C8:0CoA) + Diphosphate in the cytoplasm. fatty-acid-CoA ligase (octanoate) (EC 6.2.1.3), encoded by GA0070618_3819. Included by getModelFromHomology
- ATP + Coenzyme A + octanoate (n-C8:0) → AMP + Octanoyl-CoA (n-C8:0CoA) + Diphosphate in the cytoplasm. fatty-acid-CoA ligase (octanoate) (EC 6.2.1.3), encoded by GA0070618_3934. Included by getModelFromHomology
- ATP + Coenzyme A + octanoate (n-C8:0) → AMP + Octanoyl-CoA (n-C8:0CoA) + Diphosphate in the cytoplasm. fatty-acid-CoA ligase (octanoate) (EC 6.2.1.3), encoded by GA0070618_4934. Included by getModelFromHomology
- ATP + Coenzyme A + octanoate (n-C8:0) → AMP + Octanoyl-CoA (n-C8:0CoA) + Diphosphate in the cytoplasm. fatty-acid-CoA ligase (octanoate) (EC 6.2.1.3), encoded by GA0070618_4936. Included by getModelFromHomology
- ATP + Coenzyme A + octanoate (n-C8:0) → AMP + Octanoyl-CoA (n-C8:0CoA) + Diphosphate in the cytoplasm. fatty-acid-CoA ligase (octanoate) (EC 6.2.1.3), encoded by GA0070618_5060. Included by getModelFromHomology
- ATP + Coenzyme A + octanoate (n-C8:0) → AMP + Octanoyl-CoA (n-C8:0CoA) + Diphosphate in the cytoplasm. fatty-acid-CoA ligase (octanoate) (EC 6.2.1.3), encoded by GA0070618_5404. Included by getModelFromHomology
- S-(hydroxymethyl)glutathione + Nicotinamide adenine dinucleotide → S-formylglutathione + H+ + Nicotinamide adenine dinucleotide - reduced in the cytoplasm. S-hydroxymethyl-glutathione dehydrogenase;NAD- and glutathione-dependent formaldehyde dehydrogenase;hydroxymethylglutathione dehydrogenase (NADH) (EC 1.1.1.284), encoded by GA0070618_5138. Included by getModelFromHomology
- S-(hydroxymethyl)glutathione + Nicotinamide adenine dinucleotide phosphate → S-formylglutathione + H+ + Nicotinamide adenine dinucleotide phosphate - reduced in the cytoplasm. S-hydroxymethyl-glutathione dehydrogenase;NAD- and glutathione-dependent formaldehyde dehydrogenase;hydroxymethylglutathione dehydrogenase (NADPH) (EC 1.1.1.284), encoded by GA0070618_5138. Included by getModelFromHomology
- D-Galactonate → 2-Dehydro-3-deoxy-D-galactonate + H2O in the cytoplasm. galactonate dehydratase (EC 4.2.1.6), encoded by GA0070618_5613. Included by getModelFromHomology
- Dihydrolipoylprotein + Nicotinamide adenine dinucleotide → H+ + Lipoylprotein + Nicotinamide adenine dinucleotide - reduced in the cytoplasm. Dihydrolipoamide dehydrogenase (EC 1.8.1.4), encoded by GA0070618_3770. Included by getModelFromHomology
- ATP + GDP → AMP + H+ + Guanosine 3',5'-bis(diphosphate) in the cytoplasm. GDP diphosphokinase (EC 2.7.6.5), encoded by GA0070618_6474. Included by getModelFromHomology
- 4-(gamma-L-glutamylamino)butanal + H2O + Nicotinamide adenine dinucleotide → 4-(gamma-L-glutamylamino)butanoate + 2 H+ + Nicotinamide adenine dinucleotide - reduced in the cytoplasm. gamma-glutamyl-gamma-aminobutyraldehyde dehydrogenase, encoded by GA0070618_1176. Included by getModelFromHomology
- 4-(gamma-L-glutamylamino)butanal + H2O + Nicotinamide adenine dinucleotide → 4-(gamma-L-glutamylamino)butanoate + 2 H+ + Nicotinamide adenine dinucleotide - reduced in the cytoplasm. gamma-glutamyl-gamma-aminobutyraldehyde dehydrogenase, encoded by GA0070618_3251. Included by getModelFromHomology
- 4-(gamma-L-glutamylamino)butanal + H2O + Nicotinamide adenine dinucleotide → 4-(gamma-L-glutamylamino)butanoate + 2 H+ + Nicotinamide adenine dinucleotide - reduced in the cytoplasm. gamma-glutamyl-gamma-aminobutyraldehyde dehydrogenase, encoded by GA0070618_3560. Included by getModelFromHomology
- 4-(gamma-L-glutamylamino)butanal + H2O + Nicotinamide adenine dinucleotide → 4-(gamma-L-glutamylamino)butanoate + 2 H+ + Nicotinamide adenine dinucleotide - reduced in the cytoplasm. gamma-glutamyl-gamma-aminobutyraldehyde dehydrogenase, encoded by GA0070618_4645. Included by getModelFromHomology
- 4-(gamma-L-glutamylamino)butanal + H2O + Nicotinamide adenine dinucleotide → 4-(gamma-L-glutamylamino)butanoate + 2 H+ + Nicotinamide adenine dinucleotide - reduced in the cytoplasm. gamma-glutamyl-gamma-aminobutyraldehyde dehydrogenase, encoded by GA0070618_4690. Included by getModelFromHomology
- 4-(gamma-L-glutamylamino)butanal + H2O + Nicotinamide adenine dinucleotide → 4-(gamma-L-glutamylamino)butanoate + 2 H+ + Nicotinamide adenine dinucleotide - reduced in the cytoplasm. gamma-glutamyl-gamma-aminobutyraldehyde dehydrogenase, encoded by GA0070618_5054. Included by getModelFromHomology
- 4-(gamma-L-glutamylamino)butanal + H2O + Nicotinamide adenine dinucleotide → 4-(gamma-L-glutamylamino)butanoate + 2 H+ + Nicotinamide adenine dinucleotide - reduced in the cytoplasm. gamma-glutamyl-gamma-aminobutyraldehyde dehydrogenase, encoded by GA0070618_5278. Included by getModelFromHomology
- 4-(gamma-L-glutamylamino)butanal + H2O + Nicotinamide adenine dinucleotide → 4-(gamma-L-glutamylamino)butanoate + 2 H+ + Nicotinamide adenine dinucleotide - reduced in the cytoplasm. gamma-glutamyl-gamma-aminobutyraldehyde dehydrogenase, encoded by GA0070618_5394. Included by getModelFromHomology
- 4-(gamma-L-glutamylamino)butanal + H2O + Nicotinamide adenine dinucleotide → 4-(gamma-L-glutamylamino)butanoate + 2 H+ + Nicotinamide adenine dinucleotide - reduced in the cytoplasm. gamma-glutamyl-gamma-aminobutyraldehyde dehydrogenase, encoded by GA0070618_5736. Included by getModelFromHomology
- Glycogen → branching glycogen in the cytoplasm. 1,4-alpha-glucan branching enzyme (glycogen -> bglycogen) (EC 2.4.1.18), encoded by GA0070618_0252. Included by getModelFromHomology
- Glycogen → branching glycogen in the cytoplasm. 1,4-alpha-glucan branching enzyme (glycogen -> bglycogen) (EC 2.4.1.18), encoded by GA0070618_0026. Included by getModelFromHomology
- Glycogen → branching glycogen in the cytoplasm. 1,4-alpha-glucan branching enzyme (glycogen -> bglycogen) (EC 2.4.1.18), encoded by GA0070618_4986. Included by getModelFromHomology
- Glycogen → branching glycogen in the cytoplasm. 1,4-alpha-glucan branching enzyme (glycogen -> bglycogen) (EC 2.4.1.18), encoded by GA0070618_5067. Included by getModelFromHomology
- Glycogen → branching glycogen in the cytoplasm. 1,4-alpha-glucan branching enzyme (glycogen -> bglycogen) (EC 2.4.1.18), encoded by GA0070618_5917. Included by getModelFromHomology
- ATP + beta-D-glucose → ADP + beta-D-glucose-6-phosphate + H+ in the cytoplasm. glucokinase-bglc (EC 2.7.1.2), encoded by GA0070618_3822. Included by getModelFromHomology
- H2O + Nicotinamide adenine dinucleotide phosphate + 5-Oxopentanoate → Glutarate + 2 H+ + Nicotinamide adenine dinucleotide phosphate - reduced in the cytoplasm. glutarate semialdehyde dehydrogenase, encoded by GA0070618_4468. Included by getModelFromHomology
- H2O + Nicotinamide adenine dinucleotide phosphate + 5-Oxopentanoate → Glutarate + 2 H+ + Nicotinamide adenine dinucleotide phosphate - reduced in the cytoplasm. glutarate semialdehyde dehydrogenase, encoded by GA0070618_4645. Included by getModelFromHomology
- H2O + Nicotinamide adenine dinucleotide phosphate + 5-Oxopentanoate → Glutarate + 2 H+ + Nicotinamide adenine dinucleotide phosphate - reduced in the cytoplasm. glutarate semialdehyde dehydrogenase, encoded by GA0070618_4654. Included by getModelFromHomology
- H2O + Nicotinamide adenine dinucleotide phosphate + 5-Oxopentanoate → Glutarate + 2 H+ + Nicotinamide adenine dinucleotide phosphate - reduced in the cytoplasm. glutarate semialdehyde dehydrogenase, encoded by GA0070618_4690. Included by getModelFromHomology
- sn-Glycero-3-phosphocholine + H2O → Choline + Glycerol 3-phosphate + H+ in the cytoplasm. Glycerophosphodiester phosphodiesterase (Glycerophosphocholine) (EC 3.1.4.46), encoded by GA0070618_2751. Included by getModelFromHomology
- sn-Glycero-3-phosphocholine + H2O → Choline + Glycerol 3-phosphate + H+ in the cytoplasm. Glycerophosphodiester phosphodiesterase (Glycerophosphocholine) (EC 3.1.4.46), encoded by GA0070618_5201. Included by getModelFromHomology
- sn-Glycero-3-phosphocholine + H2O → Choline + Glycerol 3-phosphate + H+ in the extracellular. Glycerophosphodiester phosphodiesterase (Glycerophosphocholine) (EC 3.1.4.46), encoded by GA0070618_2751. Included by getModelFromHomology
- sn-Glycero-3-phosphocholine + H2O → Choline + Glycerol 3-phosphate + H+ in the extracellular. Glycerophosphodiester phosphodiesterase (Glycerophosphocholine) (EC 3.1.4.46), encoded by GA0070618_5201. Included by getModelFromHomology
- sn-Glycero-3-phosphoethanolamine + H2O → Ethanolamine + Glycerol 3-phosphate + H+ in the cytoplasm. Glycerophosphodiester phosphodiesterase (Glycerophosphoethanolamine) (EC 3.1.4.46), encoded by GA0070618_2751. Included by getModelFromHomology
- sn-Glycero-3-phosphoethanolamine + H2O → Ethanolamine + Glycerol 3-phosphate + H+ in the cytoplasm. Glycerophosphodiester phosphodiesterase (Glycerophosphoethanolamine) (EC 3.1.4.46), encoded by GA0070618_5201. Included by getModelFromHomology
- sn-Glycero-3-phosphoethanolamine + H2O → Ethanolamine + Glycerol 3-phosphate + H+ in the extracellular. Glycerophosphodiester phosphodiesterase (Glycerophosphoethanolamine) (EC 3.1.4.46), encoded by GA0070618_2751. Included by getModelFromHomology
- sn-Glycero-3-phosphoethanolamine + H2O → Ethanolamine + Glycerol 3-phosphate + H+ in the extracellular. Glycerophosphodiester phosphodiesterase (Glycerophosphoethanolamine) (EC 3.1.4.46), encoded by GA0070618_5201. Included by getModelFromHomology
- Glycerophosphoserine + H2O → Glycerol 3-phosphate + H+ + L-Serine in the cytoplasm. Glycerophosphodiester phosphodiesterase (Glycerophosphoserine) (EC 3.1.4.46), encoded by GA0070618_5201. Included by getModelFromHomology
- Glycerophosphoglycerol + H2O → Glycerol 3-phosphate + Glycerol + H+ in the cytoplasm. Glycerophosphodiester phosphodiesterase (Glycerophosphoglycerol) (EC 3.1.4.46), encoded by GA0070618_5201. Included by getModelFromHomology
- sn-Glycero-3-phospho-1-inositol + H2O → Glycerol 3-phosphate + H+ + myo-Inositol in the cytoplasm. Glycerophosphodiester phosphodiesterase (Glycerophosphoinositol) (EC 3.1.4.44), encoded by GA0070618_5201. Included by getModelFromHomology
- ATP + GTP → AMP + Guanosine 3'-diphosphate 5'-triphosphate + H+ in the cytoplasm. GTP diphosphokinase (EC 2.7.6.5), encoded by GA0070618_6474. Included by getModelFromHomology
- H2O + 3-Hydroxy-L-kynurenine → 3-Hydroxyanthranilate + L-Alanine in the cytoplasm. 3-Hydroxy-L-kynurenine hydrolase (EC 3.7.1.3), encoded by GA0070618_6275. Included by getModelFromHomology
- (2Z,4E)-2-hydroxy-6-oxohexa-2,4-dienoate + H2O + Nicotinamide adenine dinucleotide → (2Z,4E)-2-hydroxyhexa-2,4-dienedioate + 2 H+ + Nicotinamide adenine dinucleotide - reduced in the cytoplasm. 2-hydroxymuconate 6-semialdehyde dehydrogenase;2-hydroxymuconate-6-semialdehyde dehydrogenase;2-hydroxymuconate semialdehyde dehydrogenase (EC 1.2.1.85), encoded by GA0070618_1176. Included by getModelFromHomology
- (2Z,4E)-2-hydroxy-6-oxohexa-2,4-dienoate + H2O + Nicotinamide adenine dinucleotide → (2Z,4E)-2-hydroxyhexa-2,4-dienedioate + 2 H+ + Nicotinamide adenine dinucleotide - reduced in the cytoplasm. 2-hydroxymuconate 6-semialdehyde dehydrogenase;2-hydroxymuconate-6-semialdehyde dehydrogenase;2-hydroxymuconate semialdehyde dehydrogenase (EC 1.2.1.85), encoded by GA0070618_3560. Included by getModelFromHomology
- (2Z,4E)-2-hydroxy-6-oxohexa-2,4-dienoate + H2O + Nicotinamide adenine dinucleotide → (2Z,4E)-2-hydroxyhexa-2,4-dienedioate + 2 H+ + Nicotinamide adenine dinucleotide - reduced in the cytoplasm. 2-hydroxymuconate 6-semialdehyde dehydrogenase;2-hydroxymuconate-6-semialdehyde dehydrogenase;2-hydroxymuconate semialdehyde dehydrogenase (EC 1.2.1.85), encoded by GA0070618_4645. Included by getModelFromHomology
- (2Z,4E)-2-hydroxy-6-oxohexa-2,4-dienoate + H2O + Nicotinamide adenine dinucleotide → (2Z,4E)-2-hydroxyhexa-2,4-dienedioate + 2 H+ + Nicotinamide adenine dinucleotide - reduced in the cytoplasm. 2-hydroxymuconate 6-semialdehyde dehydrogenase;2-hydroxymuconate-6-semialdehyde dehydrogenase;2-hydroxymuconate semialdehyde dehydrogenase (EC 1.2.1.85), encoded by GA0070618_4690. Included by getModelFromHomology
- (2Z,4E)-2-hydroxy-6-oxohexa-2,4-dienoate + H2O + Nicotinamide adenine dinucleotide → (2Z,4E)-2-hydroxyhexa-2,4-dienedioate + 2 H+ + Nicotinamide adenine dinucleotide - reduced in the cytoplasm. 2-hydroxymuconate 6-semialdehyde dehydrogenase;2-hydroxymuconate-6-semialdehyde dehydrogenase;2-hydroxymuconate semialdehyde dehydrogenase (EC 1.2.1.85), encoded by GA0070618_5054. Included by getModelFromHomology
- (2Z,4E)-2-hydroxy-6-oxohexa-2,4-dienoate + H2O + Nicotinamide adenine dinucleotide → (2Z,4E)-2-hydroxyhexa-2,4-dienedioate + 2 H+ + Nicotinamide adenine dinucleotide - reduced in the cytoplasm. 2-hydroxymuconate 6-semialdehyde dehydrogenase;2-hydroxymuconate-6-semialdehyde dehydrogenase;2-hydroxymuconate semialdehyde dehydrogenase (EC 1.2.1.85), encoded by GA0070618_5736. Included by getModelFromHomology